iJL846 (Fxe/biomodels): genome-scale metabolic model of an organism or community that the file does not name
File iJL846.xml in the GitHub repository Fxe/biomodels.

The model has 969 reactions, 845 metabolites and 845 genes. Metabolites by compartment: unstated 632, extracellular space 148, periplasm 65.
The model file names no subsystems; reactions are grouped by the subsystem or pathway that their identifiers have in BiGG, VMH, KEGG or MetaCyc, so a group may be only a fragment of its pathway.

Subsystems (reactions, genes):
- Reactions with no subsystem: 594, 591
- Transport: 235, 262
- Exchange and demand reactions: 140, 0

Biomass reaction biomass equation: 0.205 DNA + 0.078 EPS + 0.106 LIP + 0.006 LTAala_LCL + 0.009 PGN + 3.119 PROT + 0.926 RNA + 41.2 ATP + 1e-05 Biotin + 1e-05 Coenzyme A + 1e-05 FMN + 41.2 H2O + 1e-05 Nicotinamide adenine dinucleotide + 1e-05 Pyridoxal 5'-phosphate + 1e-05 5,6,7,8-Tetrahydrofolate + 1e-05 Thiamine diphosphate + 1e-05 Undecaprenyl diphosphate => 41.2 ADP + 41.2 H+ + 41.2 Phosphate